AGORA2 Lachnoclostridium nov ERR1203939: Glycolysis/gluconeogenesis
Organism: Lachnoclostridium nov ERR1203939
26 reactions and 52 genes.
Reactions are grouped by the subsystem they have in other AGORA2 strains.

reaction | equation | compartment | EC | gene rule | PMID
ALCD2x: alcohol dehydrogenase (ethanol) | Ethanol + NAD+ ⇌ Acetaldehyde + H+ + NADH | cytoplasm | 1.1.1.1, 1.1.1.71 | ERR1203939.contigs.RAST.CDS.1079 or ERR1203939.contigs.RAST.CDS.2631 or ERR1203939.contigs.RAST.CDS.279 or ERR1203939.contigs.RAST.CDS.3191 or ERR1203939.contigs.RAST.CDS.542 or ERR1203939.contigs.RAST.CDS.1371 or ERR1203939.contigs.RAST.CDS.2754 or ERR1203939.contigs.RAST.CDS.2635 or ERR1203939.contigs.RAST.CDS.543 or ERR1203939.contigs.RAST.CDS.708 or ERR1203939.contigs.RAST.CDS.3187 | -
ALDD2x: Aldehyde Dehydrogenase (Acetaldehyde, NAD) | Acetaldehyde + H2O + NAD+ → Acetate + 2 H+ + NADH | cytoplasm | 1.2.1.3, 1.2.1.5 | ERR1203939.contigs.RAST.CDS.2098 | -
ENO: Enolase | D-Glycerate 2-phosphate ⇌ H2O + Phosphoenolpyruvate | cytoplasm | 4.2.1.11 | ERR1203939.contigs.RAST.CDS.86 | -
PYK: Pyruvate Kinase | ADP + H+ + Phosphoenolpyruvate → ATP + Pyruvate | cytoplasm | 2.7.1.40 | ERR1203939.contigs.RAST.CDS.465 or ERR1203939.contigs.RAST.CDS.3722 | -
LDH_L: L-Lactate Dehydrogenase | L-lactate + NAD+ ⇌ H+ + NADH + Pyruvate | cytoplasm | 1.1.1.27 | ERR1203939.contigs.RAST.CDS.1760 | -
PPDK: Pyruvate,phosphate dikinase. | ATP + phosphate + Pyruvate → AMP + H+ + Phosphoenolpyruvate + Diphosphate | cytoplasm | 2.7.9.1 | ERR1203939.contigs.RAST.CDS.1239 | -
PPS: phosphoenolpyruvate synthase | ATP + H2O + Pyruvate → AMP + 2 H+ + Phosphoenolpyruvate + phosphate | cytoplasm | 2.7.9.2 | ERR1203939.contigs.RAST.CDS.1339 or ERR1203939.contigs.RAST.CDS.2996 | -
FRUK: fructose-1-phosphate kinase | ATP + D-Fructose 1-phosphate → ADP + D-Fructose 1,6-bisphosphate + H+ | cytoplasm | 2.7.1.56 | (ERR1203939.contigs.RAST.CDS.2705 or ERR1203939.contigs.RAST.CDS.1893) and unknown gene | -
FBA: Fructose-Bisphosphate Aldolase | D-Fructose 1,6-bisphosphate ⇌ Dihydroxyacetone phosphate + Glyceraldehyde 3-phosphate | cytoplasm | 4.1.2.13 | ERR1203939.contigs.RAST.CDS.2640 or ERR1203939.contigs.RAST.CDS.2681 or ERR1203939.contigs.RAST.CDS.2674 or ERR1203939.contigs.RAST.CDS.2679 or ERR1203939.contigs.RAST.CDS.958 or ERR1203939.contigs.RAST.CDS.748 or ERR1203939.contigs.RAST.CDS.2644 or ERR1203939.contigs.RAST.CDS.2575 | -
TPI: Triose-Phosphate Isomerase | Dihydroxyacetone phosphate ⇌ Glyceraldehyde 3-phosphate | cytoplasm | 5.3.1.1 | ERR1203939.contigs.RAST.CDS.3946 | -
GAPD: Glyceraldehyde-3-Phosphate Dehydrogenase | Glyceraldehyde 3-phosphate + NAD+ + phosphate ⇌ 3-Phospho-D-glyceroyl phosphate + H+ + NADH | cytoplasm | 1.2.1.12, 1.2.1.59 | ERR1203939.contigs.RAST.CDS.3948 or ERR1203939.contigs.RAST.CDS.1605 | -
PGK: Phosphoglycerate Kinase | 3-Phospho-D-glycerate + ATP ⇌ 3-Phospho-D-glyceroyl phosphate + ADP | cytoplasm | 2.7.2.3 | ERR1203939.contigs.RAST.CDS.3947 | -
FBP: Fructose-Bisphosphatase | D-Fructose 1,6-bisphosphate + H2O → D-Fructose 6-phosphate + phosphate | cytoplasm | 3.1.3.11 | ERR1203939.contigs.RAST.CDS.926 | -
G6PI3: beta-D-Glucose 6-phosphate ketol-isomerase | beta-D-glucose 6-phosphate ⇌ D-Fructose 6-phosphate | cytoplasm | 5.3.1.9 | ERR1203939.contigs.RAST.CDS.3266 | -
PFK: Phosphofructokinase | ATP + D-Fructose 6-phosphate → ADP + D-Fructose 1,6-bisphosphate + H+ | cytoplasm | 2.7.1.11 | ERR1203939.contigs.RAST.CDS.394 or ERR1203939.contigs.RAST.CDS.519 or ERR1203939.contigs.RAST.CDS.1335 or ERR1203939.contigs.RAST.CDS.1354 or ERR1203939.contigs.RAST.CDS.749 | -
PGI: Glucose-6-Phosphate Isomerase | D-Glucose 6-phosphate ⇌ D-Fructose 6-phosphate | cytoplasm | 5.3.1.9 | ERR1203939.contigs.RAST.CDS.3266 | -
GALM1r: aldose 1-epimerase (glucose), reversible | beta D-glucose ⇌ D-glucose | cytoplasm | 5.1.3.3 | ERR1203939.contigs.RAST.CDS.1547 | -
HEX1: Hexokinase (D-Glucose:ATP) | ATP + D-glucose → ADP + D-Glucose 6-phosphate + H+ | cytoplasm | 2.7.1.1, 2.7.1.2 | ERR1203939.contigs.RAST.CDS.916 | -
G6PI: alpha-D-Glucose 6-phosphate ketol-isomerase | D-Glucose 6-phosphate ⇌ beta-D-glucose 6-phosphate | cytoplasm | 5.3.1.9 | ERR1203939.contigs.RAST.CDS.3266 | -
GLGC: glucose-1-phosphate adenylyltransferase | ATP + D-Glucose 1-phosphate + H+ → ADP alpha-D-glucoside(2-) + Diphosphate | cytoplasm | 2.7.7.27 | (ERR1203939.contigs.RAST.CDS.371 or ERR1203939.contigs.RAST.CDS.372) and unknown gene | -
HEXb: ATPD-glucose 6-phosphotransferase | ATP + beta D-glucose → ADP + beta-D-glucose 6-phosphate + H+ | cytoplasm | 2.7.1.1 | ERR1203939.contigs.RAST.CDS.916 | -
PDHbr: pyruvate dehydrogenase (dihydrolipoamide) reversible | S-Acetyldihydrolipoamide + CoA ⇌ Acetyl-CoA + dihydrolipoamide | cytoplasm | 2.3.1.12 | ERR1203939.contigs.RAST.CDS.710 or ERR1203939.contigs.RAST.CDS.1666 | -
PDHc: pyruvate dehydrogenase (dihydrolipoamide dehydrogenase) | dihydrolipoamide + NAD+ → H+ + lipoamide + NADH | cytoplasm | 1.8.1.4 | ERR1203939.contigs.RAST.CDS.702 or ERR1203939.contigs.RAST.CDS.1669 or ERR1203939.contigs.RAST.CDS.115 or ERR1203939.contigs.RAST.CDS.707 or ERR1203939.contigs.RAST.CDS.47 | -
PFK_2: Phosphofructokinase | ATP + D-Tagatose 6-phosphate → ADP + H+ + D-Tagatose 1,6-biphosphate | cytoplasm | 2.7.1.11 | ((ERR1203939.contigs.RAST.CDS.1893 or ERR1203939.contigs.RAST.CDS.2705) and unknown gene) or ERR1203939.contigs.RAST.CDS.394 or ERR1203939.contigs.RAST.CDS.519 or ERR1203939.contigs.RAST.CDS.1354 or ERR1203939.contigs.RAST.CDS.1335 or ERR1203939.contigs.RAST.CDS.749 | -
PGM: Phosphoglycerate Mutase | D-Glycerate 2-phosphate ⇌ 3-Phospho-D-glycerate | cytoplasm | 5.4.2.1, 5.4.2.11, 5.4.2.12 | ERR1203939.contigs.RAST.CDS.3944 | -
r0392: D-Glyceraldehyde:NAD+ Oxidoreductase Ec:1.2.1.3 | D-Glyceraldehyde + H2O + NAD+ ⇌ D-glycerate + 2 H+ + NADH | cytoplasm | 1.2.1.3 | ERR1203939.contigs.RAST.CDS.2098 | -